AGORA2 Bradyrhizobium japonicum USDA 124: Cholesterol metabolism
Organism: Bradyrhizobium japonicum USDA 124
3 reactions and 4 genes.

reaction | equation | compartment | EC | gene rule | PMID
Dimethylallyltranstransferase | Dimethylallyl diphosphate + Isopentenyl diphosphate => Geranyl diphosphate + Diphosphate | cytosol | 2.5.1.1 | unknown gene and (B370_RS0134990 or B370_RS0118460) and unknown genes | -
Geranyltranstransferase | Geranyl diphosphate + Isopentenyl diphosphate => Farnesyl diphosphate + Diphosphate | cytosol | 2.5.1.10 | (B370_RS0134990 or B370_RS0118460) and unknown genes | -
Farnesyltranstransferase (Trans, Trans, Cis-Geranylgeranyl Diphosphate-Generating) | Farnesyl diphosphate + Isopentenyl diphosphate => Diphosphate + trans,trans,cis-Geranylgeranyl diphosphate | cytosol | 2.5.1.- | B370_RS0107840 or B370_RS0117915 | -